# Metabolic pathways - Streptomyces flavofungini (part 10 of 10)
KEGG pathway sfp01100
Organism: Streptomyces flavofungini (Prokaryotes > Bacteria > Actinomycetota > Streptomyces)
Genes are placed on KEGG's reference pathway by orthology. The organism may not use every step.

[Further reactions]
  Nicotinamide D-ribonucleotide <=> NAD+. ATP + Nicotinamide D-ribonucleotide <=> Diphosphate + NAD+ (R00137, EC 2.7.7.18). Catalysed by nicotinate-nucleotide adenylyltransferase: nadD.
  Nicotinamide D-ribonucleotide <=> Nicotinate D-ribonucleotide. Nicotinamide D-ribonucleotide + H2O <=> Nicotinate D-ribonucleotide + Ammonia (R02322, EC 3.5.1.42). Catalysed by nicotinamide-nucleotide amidase: QUY26_09720.
  Deoxycytidine <=> Deoxyuridine. Deoxycytidine + H2O <=> Deoxyuridine + Ammonia (R02485, EC 3.5.4.5). Catalysed by cytidine deaminase: QUY26_14280.
  Deoxyuridine <=> dUMP. ATP + Deoxyuridine <=> ADP + dUMP (R02099, EC 2.7.1.21). Catalysed by thymidine kinase: QUY26_09185.
  Deoxyuridine <=> dUMP. dUMP + H2O <=> Deoxyuridine + Orthophosphate (R02102, EC 3.1.3.5). Catalysed by 5'-nucleotidase: QUY26_21290; 5'-nucleotidase: QUY26_25080.
  Deoxyuridine <=> Uracil. Deoxyuridine + Orthophosphate <=> Uracil + 2-Deoxy-D-ribose 1-phosphate (R02484, EC 2.4.2.3, 2.4.2.4, 2.4.2.1). Catalysed by uridine phosphorylase: QUY26_32430; thymidine phosphorylase: QUY26_14275; purine-nucleoside phosphorylase: QUY26_14125.
  (R)-S-Lactoylglutathione <=> Methylglyoxal. (R)-S-Lactoylglutathione <=> Glutathione + Methylglyoxal (R02530, EC 4.4.1.5). Catalysed by lactoylglutathione lyase: QUY26_34685.
  beta-D-Fructose 6-phosphate <=> alpha-D-Glucose 6-phosphate. alpha-D-Glucose 6-phosphate <=> beta-D-Fructose 6-phosphate (R02740, EC 5.3.1.9). Catalysed by glucose-6-phosphate isomerase: pgi.
  2-Deoxy-D-ribose 5-phosphate <=> D-Glyceraldehyde 3-phosphate. 2-Deoxy-D-ribose 5-phosphate <=> D-Glyceraldehyde 3-phosphate + Acetaldehyde (R01066, EC 4.1.2.4). Catalysed by deoxyribose-phosphate aldolase: deoC (QUY26_14155).
  2-Deoxy-D-ribose 5-phosphate <=> Deoxyribose. 2-Deoxy-D-ribose 5-phosphate + ADP <=> Deoxyribose + ATP (R02750, EC 2.7.1.15). Catalysed by ribokinase: QUY26_25675, rbsK.
  3-Oxoacyl-[acyl-carrier protein] <=> (3R)-3-Hydroxyacyl-[acyl-carrier protein]. (3R)-3-Hydroxyacyl-[acyl-carrier protein] + NADP+ <=> 3-Oxoacyl-[acyl-carrier protein] + NADPH + H+ (R02767, EC 1.1.1.100). Catalysed by 3-oxoacyl-[acyl-carrier protein] reductase: fabG, QUY26_07450, QUY26_09695, QUY26_10180, QUY26_16245, QUY26_18655, QUY26_20850, QUY26_30840, QUY26_31230, QUY26_34850, QUY26_38400, QUY26_39110.
  (3R)-3-Hydroxyacyl-[acyl-carrier protein] <=> trans-2,3-Dehydroacyl-[acyl-carrier protein]. (3R)-3-Hydroxyacyl-[acyl-carrier protein] <=> trans-2,3-Dehydroacyl-[acyl-carrier protein] + H2O (R10208, EC 4.2.1.59). Catalysed by 3-hydroxyacyl-[acyl-carrier-protein] dehydratase: fabZ.
  UDP-N-acetylmuramoyl-L-alanine <=> UDP-N-acetylmuramoyl-L-alanyl-D-glutamate. ATP + UDP-N-acetylmuramoyl-L-alanine + D-Glutamate <=> ADP + Orthophosphate + UDP-N-acetylmuramoyl-L-alanyl-D-glutamate (R02783, EC 6.3.2.9). Catalysed by UDP-N-acetylmuramoylalanine--D-glutamate ligase: murD (QUY26_29710).
  UDP-N-acetylmuramoyl-L-alanyl-gamma-D-glutamyl-L-lysine <=> UDPMurNAc(oyl-L-Ala-D-gamma-Glu-L-Lys-D-Ala-D-Ala). ATP + UDP-N-acetylmuramoyl-L-alanyl-gamma-D-glutamyl-L-lysine + D-Alanyl-D-alanine <=> ADP + Orthophosphate + UDPMurNAc(oyl-L-Ala-D-gamma-Glu-L-Lys-D-Ala-D-Ala) (R04573, EC 6.3.2.10). Catalysed by UDP-N-acetylmuramoyl-tripeptide--D-alanyl-D-alanine ligase: murF.
  UDPMurNAc(oyl-L-Ala-D-gamma-Glu-L-Lys-D-Ala-D-Ala) <=> MurAc(oyl-L-Ala-D-gamma-Glu-L-Lys-D-Ala-D-Ala)-diphospho-undecaprenol. UDPMurNAc(oyl-L-Ala-D-gamma-Glu-L-Lys-D-Ala-D-Ala) + di-trans,poly-cis-Undecaprenyl phosphate <=> UMP + MurAc(oyl-L-Ala-D-gamma-Glu-L-Lys-D-Ala-D-Ala)-diphospho-undecaprenol (R05629, EC 2.7.8.13). Catalysed by phospho-N-acetylmuramoyl-pentapeptide-transferase: mraY.
  MurAc(oyl-L-Ala-D-gamma-Glu-L-Lys-D-Ala-D-Ala)-diphospho-undecaprenol <=> Undecaprenyl-diphospho-N-acetylmuramoyl-(N-acetylglucosamine)-L-alanyl-gamma-D-glutamyl-L-lysyl-D-alanyl-D-alanine. MurAc(oyl-L-Ala-D-gamma-Glu-L-Lys-D-Ala-D-Ala)-diphospho-undecaprenol + UDP-N-acetyl-alpha-D-glucosamine <=> Undecaprenyl-diphospho-N-acetylmuramoyl-(N-acetylglucosamine)-L-alanyl-gamma-D-glutamyl-L-lysyl-D-alanyl-D-alanine + UDP (R05662, EC 2.4.1.227). Catalysed by UDP-N-acetylglucosamine--N-acetylmuramyl-(pentapeptide) pyrophosphoryl-undecaprenol N-acetylglucosamine transferase: QUY26_11590, murG.
  Undecaprenyl-diphospho-N-acetylmuramoyl-(N-acetylglucosamine)-L-alanyl-gamma-D-glutamyl-L-lysyl-D-alanyl-D-alanine <=> Undecaprenyl-diphospho-N-acetylmuramoyl-(N-acetylglucosamine)-L-alanyl-D-isoglutaminyl-L-lysyl-D-alanyl-D-alanine. ATP + Undecaprenyl-diphospho-N-acetylmuramoyl-(N-acetylglucosamine)-L-alanyl-gamma-D-glutamyl-L-lysyl-D-alanyl-D-alanine + Ammonia <=> ADP + Orthophosphate + Undecaprenyl-diphospho-N-acetylmuramoyl-(N-acetylglucosamine)-L-alanyl-D-isoglutaminyl-L-lysyl-D-alanyl-D-alanine (R05030, EC 6.3.5.13). Catalysed by lipid II isoglutaminyl synthase (glutamine-hydrolysing): QUY26_35260; lipid II isoglutaminyl synthase (glutamine-hydrolysing): QUY26_35265.
  XTP <=> Xanthosine 5'-phosphate. XTP + H2O <=> Xanthosine 5'-phosphate + Diphosphate (R02720, EC 3.6.1.66). Catalysed by XTP/dITP diphosphohydrolase: rdgB.
  5-Hydroxyindoleacetaldehyde <=> Serotonin. Serotonin + H2O + Oxygen <=> 5-Hydroxyindoleacetaldehyde + Ammonia + Hydrogen peroxide (R02908, EC 1.4.3.4). Catalysed by monoamine oxidase: QUY26_39235.
  Pantetheine <=> Pantetheine 4'-phosphate. ATP + Pantetheine <=> ADP + Pantetheine 4'-phosphate (R02971, EC 2.7.1.33). Catalysed by type I pantothenate kinase: coaA; type III pantothenate kinase: QUY26_16850.
  UDP-N-acetylmuramoyl-L-alanine <=> UDP-N-acetylmuramate. ATP + UDP-N-acetylmuramate + L-Alanine <=> ADP + Orthophosphate + UDP-N-acetylmuramoyl-L-alanine (R03193, EC 6.3.2.8). Catalysed by UDP-N-acetylmuramate--alanine ligase: murC (QUY26_08285).
  O-Acetyl-L-homoserine <=> L-Cystathionine. O-Acetyl-L-homoserine + L-Cysteine <=> L-Cystathionine + Acetate (R03217, EC 2.5.1.48). Catalysed by cystathionine gamma-synthase: QUY26_13965.
  4-Trimethylammoniobutanal <=> 4-Trimethylammoniobutanoate. 4-Trimethylammoniobutanal + NAD+ + H2O <=> 4-Trimethylammoniobutanoate + NADH + H+ (R03283, EC 1.2.1.3). Catalysed by aldehyde dehydrogenase (NAD+): QUY26_14160, QUY26_17055, QUY26_28370, QUY26_32145, QUY26_36430, QUY26_39420.
  2-Carboxy-2,5-dihydro-5-oxofuran-2-acetate <=> 3-Carboxy-cis,cis-muconate (R03307, EC 5.5.1.2). Catalysed by 3-carboxy-cis,cis-muconate cycloisomerase: QUY26_06075.
  3-Carboxy-cis,cis-muconate <=> 3,4-Dihydroxybenzoate. 3,4-Dihydroxybenzoate + Oxygen <=> 3-Carboxy-cis,cis-muconate (R01631, EC 1.13.11.3). Catalysed by protocatechuate 3,4-dioxygenase, alpha subunit: pcaG (QUY26_06070); protocatechuate 3,4-dioxygenase, beta subunit: pcaH (QUY26_06065).
  2-Carboxy-2,5-dihydro-5-oxofuran-2-acetate <=> 2-Oxo-2,3-dihydrofuran-5-acetate. 2-Carboxy-2,5-dihydro-5-oxofuran-2-acetate <=> 2-Oxo-2,3-dihydrofuran-5-acetate + CO2 (R03470, EC 4.1.1.44). Catalysed by 3-oxoadipate enol-lactonase / 4-carboxymuconolactone decarboxylase: pcaC.
  2',3'-Cyclic AMP <=> 3'-AMP. 2',3'-Cyclic AMP + H2O <=> 3'-AMP (R03537, EC 3.1.4.16). Catalysed by 2',3'-cyclic-nucleotide 2'-phosphodiesterase / 3'-nucleotidase: QUY26_30160.
  3'-AMP <=> Adenosine. 3'-AMP + H2O <=> Adenosine + Orthophosphate (R01562, EC 3.1.3.6). Catalysed by 2',3'-cyclic-nucleotide 2'-phosphodiesterase / 3'-nucleotidase: QUY26_30160.
  2',3'-Cyclic UMP <=> 3'-UMP. 2',3'-Cyclic UMP + H2O <=> 3'-UMP (R03538, EC 3.1.4.16). Catalysed by 2',3'-cyclic-nucleotide 2'-phosphodiesterase / 3'-nucleotidase: QUY26_30160.
  3'-UMP <=> Uridine. 3'-UMP + H2O <=> Uridine + Orthophosphate (R01877, EC 3.1.3.6). Catalysed by 2',3'-cyclic-nucleotide 2'-phosphodiesterase / 3'-nucleotidase: QUY26_30160.
  Carbamate <=> Carbamoyl phosphate. ATP + Carbamate <=> ADP + Carbamoyl phosphate (R01395, EC 6.3.5.5). Catalysed by carbamoyl-phosphate synthase large subunit: carB; carbamoyl-phosphate synthase small subunit: carA.
  D-Allose 6-phosphate <=> D-Allulose 6-phosphate (R09030, EC 5.3.1.6). Catalysed by ribose 5-phosphate isomerase B: QUY26_26185.
  L-Selenocysteine <=> L-Alanine + Hydrogen selenide. L-Selenocysteine + Reduced acceptor <=> Hydrogen selenide + L-Alanine + Acceptor (R03599, EC 4.4.1.16). Catalysed by cysteine desulfurase / selenocysteine lyase: QUY26_05250, QUY26_30745.
  5,6-Dihydroxyindole <=> Indole-5,6-quinone. 2 5,6-Dihydroxyindole + Oxygen <=> 2 Indole-5,6-quinone + 2 H2O (R04884, EC 1.14.18.1). Catalysed by tyrosinase: QUY26_19305, QUY26_24640.
  2-Dehydro-3-deoxy-L-fuconate <=> L-Fuconate. L-Fuconate <=> 2-Dehydro-3-deoxy-L-fuconate + H2O (R03688, EC 4.2.1.68). Catalysed by L-fuconate dehydratase: QUY26_04480.
  Aminoacetone <=> Methylglyoxal. Aminoacetone + H2O + Oxygen <=> Methylglyoxal + Ammonia + Hydrogen peroxide (R02529, EC 1.4.3.21, 1.4.3.4). Catalysed by monoamine oxidase: QUY26_39235; primary-amine oxidase: QUY26_08085.
  Phylloquinone <=> Phylloquinol. Phylloquinone + NADH + H+ <=> Phylloquinol + NAD+ (R03816, EC 1.6.5.2). Catalysed by NAD(P)H dehydrogenase (quinone): QUY26_03495; NAD(P)H dehydrogenase (quinone): QUY26_10465; NAD(P)H dehydrogenase (quinone): QUY26_15725, QUY26_20030.
  Glutaminyl-tRNA <=> L-Glutamyl-tRNA(Gln). Glutaminyl-tRNA + L-Glutamate + Orthophosphate + ADP <=> L-Glutamyl-tRNA(Gln) + L-Glutamine + ATP + H2O (R03905, EC 6.3.5.7). Catalysed by aspartyl-tRNA(Asn)/glutamyl-tRNA(Gln) amidotransferase subunit A: QUY26_01975, QUY26_04910, gatA (QUY26_10985), QUY26_25225; aspartyl-tRNA(Asn)/glutamyl-tRNA(Gln) amidotransferase subunit B: gatB (QUY26_10975); aspartyl-tRNA(Asn)/glutamyl-tRNA(Gln) amidotransferase subunit C: gatC (QUY26_10990).
  2',3'-Cyclic CMP <=> 3'-CMP. 2',3'-Cyclic CMP + H2O <=> 3'-CMP (R03929, EC 3.1.4.16). Catalysed by 2',3'-cyclic-nucleotide 2'-phosphodiesterase / 3'-nucleotidase: QUY26_30160.
  3'-CMP <=> Cytidine. 3'-CMP + H2O <=> Cytidine + Orthophosphate (R02370, EC 3.1.3.6). Catalysed by 2',3'-cyclic-nucleotide 2'-phosphodiesterase / 3'-nucleotidase: QUY26_30160.
  3-Hydroxyisovaleryl-CoA <=> 3-Methylcrotonyl-CoA. 3-Hydroxyisovaleryl-CoA <=> 3-Methylcrotonyl-CoA + H2O (R04137, EC 4.2.1.17). Catalysed by enoyl-CoA hydratase: QUY26_01935, QUY26_11215; 3-hydroxyacyl-CoA dehydrogenase / enoyl-CoA hydratase / 3-hydroxybutyryl-CoA epimerase: QUY26_05905.
  Globoside <=> alpha-D-Galactosyl-(1->4)-beta-D-galactosyl-(1->4)-beta-D-glucosyl-(1<->1)-ceramide. alpha-D-Galactosyl-(1->4)-beta-D-galactosyl-(1->4)-beta-D-glucosyl-(1<->1)-ceramide + N-Acetyl-D-galactosamine <=> Globoside + H2O (R04184, EC 3.2.1.52). Catalysed by hexosaminidase: QUY26_14465, QUY26_24575, QUY26_25410, QUY26_29155.
  alpha-D-Galactosyl-(1->4)-beta-D-galactosyl-(1->4)-beta-D-glucosyl-(1<->1)-ceramide <=> Lactosylceramide. alpha-D-Galactosyl-(1->4)-beta-D-galactosyl-(1->4)-beta-D-glucosyl-(1<->1)-ceramide + H2O <=> D-Galactose + Lactosylceramide (R03618, EC 3.2.1.22). Catalysed by alpha-galactosidase: QUY26_05685, QUY26_36045.
  (2S,3S)-3-Hydroxy-2-methylbutanoyl-CoA <=> 2-Methylacetoacetyl-CoA. (2S,3S)-3-Hydroxy-2-methylbutanoyl-CoA + NAD+ <=> 2-Methylacetoacetyl-CoA + NADH + H+ (R04203, EC 1.1.1.35). Catalysed by 3-hydroxyacyl-CoA dehydrogenase / enoyl-CoA hydratase / 3-hydroxybutyryl-CoA epimerase: QUY26_05905.
  (2S,3S)-3-Hydroxy-2-methylbutanoyl-CoA <=> 2-Methylbut-2-enoyl-CoA. (2S,3S)-3-Hydroxy-2-methylbutanoyl-CoA <=> 2-Methylbut-2-enoyl-CoA + H2O (R04204, EC 4.2.1.17). Catalysed by enoyl-CoA hydratase: QUY26_01935, QUY26_11215; 3-hydroxyacyl-CoA dehydrogenase / enoyl-CoA hydratase / 3-hydroxybutyryl-CoA epimerase: QUY26_05905.
  2-Methylbut-2-enoyl-CoA <=> (S)-2-Methylbutanoyl-CoA. (S)-2-Methylbutanoyl-CoA + Acceptor <=> 2-Methylbut-2-enoyl-CoA + Reduced acceptor (R03172, EC 1.3.8.5, 1.3.8.7). Catalysed by acyl-CoA dehydrogenase: QUY26_08795, QUY26_32230, QUY26_38825; short-chain 2-methylacyl-CoA dehydrogenase: QUY26_25440.
  O-1-Alk-1-enyl-2-acyl-sn-glycero-3-phosphoethanolamine <=> 1-Alkenyl-2-acylglycerol. O-1-Alk-1-enyl-2-acyl-sn-glycero-3-phosphoethanolamine + H2O <=> 1-Alkenyl-2-acylglycerol + Ethanolamine phosphate (R07381, EC 3.1.4.3). Catalysed by phospholipase C: QUY26_06195, QUY26_10970.
  N-Acetyl-D-galactosaminyl-(N-acetylneuraminyl)-D-galactosyl-D-glucosylceramide <=> GM3. N-Acetyl-D-galactosaminyl-(N-acetylneuraminyl)-D-galactosyl-D-glucosylceramide + H2O <=> GM3 + N-Acetyl-D-galactosamine (R04586, EC 3.2.1.52). Catalysed by hexosaminidase: QUY26_14465, QUY26_24575, QUY26_25410, QUY26_29155.
  GM3 <=> Lactosylceramide. Lactosylceramide + N-Acetylneuraminate <=> GM3 + H2O (R03491, EC 3.2.1.18). Catalysed by sialidase-1: QUY26_06550, QUY26_26745, QUY26_28745.
  Phenylpropanoate <=> cis-3-(Carboxy-ethyl)-3,5-cyclo-hexadiene-1,2-diol. Phenylpropanoate + Oxygen + NADH + H+ <=> cis-3-(Carboxy-ethyl)-3,5-cyclo-hexadiene-1,2-diol + NAD+ (R06782, EC 1.14.12.19). Catalysed by 3-phenylpropionate/trans-cinnamate dioxygenase ferredoxin reductase component: QUY26_03135, QUY26_27080, QUY26_29595; 3-phenylpropionate/trans-cinnamate dioxygenase ferredoxin component: QUY26_30735, QUY26_34175.
  5-Hydroxyindoleacetaldehyde <=> 5-Hydroxyindoleacetate. 5-Hydroxyindoleacetaldehyde + NAD+ + H2O <=> 5-Hydroxyindoleacetate + H+ + NADH (R04903, EC 1.2.1.3). Catalysed by aldehyde dehydrogenase (NAD+): QUY26_14160, QUY26_17055, QUY26_28370, QUY26_32145, QUY26_36430, QUY26_39420.
  5-Hydroxykynurenamine <=> 4,6-Dihydroxyquinoline. 5-Hydroxykynurenamine + H2O + Oxygen <=> 4,6-Dihydroxyquinoline + Ammonia + Hydrogen peroxide + H2O (R04908, EC 1.4.3.4). Catalysed by monoamine oxidase: QUY26_39235.
  Se-Methyl-L-selenocysteine <=> Methaneselenol. Se-Methyl-L-selenocysteine + H2O <=> Pyruvate + Ammonia + Methaneselenol (R09366, EC 4.4.1.1). Catalysed by cystathionine gamma-lyase: QUY26_19825.
  L-Selenocysteine <=> L-Selenocystathionine. O-Phosphorylhomoserine + L-Selenocysteine <=> L-Selenocystathionine + Orthophosphate (R04944, EC 2.5.1.48). Catalysed by cystathionine gamma-synthase: QUY26_13965.
  L-Selenocystathionine <=> Selenohomocysteine. L-Selenocystathionine + H2O <=> Selenohomocysteine + Ammonia + Pyruvate (R04941, EC 4.4.1.13). Catalysed by cysteine-S-conjugate beta-lyase: QUY26_18230.
  Selenohomocysteine <=> L-Selenomethionine. Selenohomocysteine + 5-Methyltetrahydropteroyltri-L-glutamate <=> L-Selenomethionine + Tetrahydropteroyltri-L-glutamate (R09365, EC 2.1.1.13, 2.1.1.14). Catalysed by 5-methyltetrahydrofolate--homocysteine methyltransferase: metH; 5-methyltetrahydropteroyltriglutamate--homocysteine methyltransferase: metE.
  L-Selenomethionine <=> Methaneselenol. L-Selenomethionine + H2O <=> Methaneselenol + Ammonia + 2-Oxobutanoate (R04770, EC 4.4.1.1). Catalysed by cystathionine gamma-lyase: QUY26_19825.
  L-Selenomethionine <=> Selenomethionyl-tRNA(Met). ATP + L-Selenomethionine + tRNA(Met) <=> AMP + Diphosphate + Selenomethionyl-tRNA(Met) (R04773, EC 6.1.1.10). Catalysed by methionyl-tRNA synthetase: metG (QUY26_18765), QUY26_37505.
  L-Selenocysteine <=> L-Selenocystathionine. O-Succinyl-L-homoserine + L-Selenocysteine <=> L-Selenocystathionine + Succinate (R04946, EC 2.5.1.48). Catalysed by cystathionine gamma-synthase: QUY26_13965.
  GA2 <=> Lactosylceramide. GA2 + H2O <=> Lactosylceramide + N-Acetyl-D-galactosamine (R03492, EC 3.2.1.52). Catalysed by hexosaminidase: QUY26_14465, QUY26_24575, QUY26_25410, QUY26_29155.
  2',3'-Cyclic GMP <=> Guanosine 3'-phosphate. 2',3'-Cyclic GMP + H2O <=> Guanosine 3'-phosphate (R05135, EC 3.1.4.16). Catalysed by 2',3'-cyclic-nucleotide 2'-phosphodiesterase / 3'-nucleotidase: QUY26_30160.
  Guanosine 3'-phosphate <=> Guanosine. Guanosine 3'-phosphate + H2O <=> Guanosine + Orthophosphate (R02148, EC 3.1.3.6). Catalysed by 2',3'-cyclic-nucleotide 2'-phosphodiesterase / 3'-nucleotidase: QUY26_30160.
  trans-3-Chloroacrylic acid <=> trans-3-Chloroallyl aldehyde. trans-3-Chloroallyl aldehyde + H2O <=> trans-3-Chloroacrylic acid + 2 H+ (R05237, EC 1.2.1.3). Catalysed by aldehyde dehydrogenase (NAD+): QUY26_14160, QUY26_17055, QUY26_28370, QUY26_32145, QUY26_36430, QUY26_39420.
  trans-3-Chloroallyl aldehyde <=> trans-3-Chloro-2-propene-1-ol. trans-3-Chloro-2-propene-1-ol + NAD+ <=> trans-3-Chloroallyl aldehyde + NADH + H+ (R05233, EC 1.1.1.1). Catalysed by S-(hydroxymethyl)glutathione dehydrogenase / alcohol dehydrogenase: QUY26_28500, QUY26_32150; acetaldehyde dehydrogenase / alcohol dehydrogenase: adhE.
  cis-3-Chloroacrylic acid <=> cis-3-Chloroallyl aldehyde. cis-3-Chloroallyl aldehyde + H2O <=> cis-3-Chloroacrylic acid + 2 H+ (R05238, EC 1.2.1.3). Catalysed by aldehyde dehydrogenase (NAD+): QUY26_14160, QUY26_17055, QUY26_28370, QUY26_32145, QUY26_36430, QUY26_39420.
  cis-3-Chloroallyl aldehyde <=> cis-3-Chloro-2-propene-1-ol. cis-3-Chloro-2-propene-1-ol + NAD+ <=> cis-3-Chloroallyl aldehyde + NADH + H+ (R05234, EC 1.1.1.1). Catalysed by S-(hydroxymethyl)glutathione dehydrogenase / alcohol dehydrogenase: QUY26_28500, QUY26_32150; acetaldehyde dehydrogenase / alcohol dehydrogenase: adhE.
  Chloroacetic acid <=> Chloroacetaldehyde. Chloroacetaldehyde + NAD+ + H2O <=> Chloroacetic acid + NADH + H+ (R05286, EC 1.2.1.3). Catalysed by aldehyde dehydrogenase (NAD+): QUY26_14160, QUY26_17055, QUY26_28370, QUY26_32145, QUY26_36430, QUY26_39420.
  Chloroacetic acid <=> Glycolate. Chloroacetic acid + H2O <=> Glycolate + Hydrochloric acid (R05287, EC 3.8.1.2, 3.8.1.3). Catalysed by 2-haloacid dehalogenase: QUY26_21495; haloacetate dehalogenase: QUY26_17175.
  Adipate semialdehyde <=> Adipate. Adipate semialdehyde + NADP+ + H2O <=> Adipate + NADPH + H+ (R05099, EC 1.2.1.4). Catalysed by NADP-dependent aldehyde dehydrogenase: QUY26_30985.
  Cobalt-precorrin 3 <=> Cobalt-precorrin 4. Cobalt-precorrin 3 + S-Adenosyl-L-methionine <=> Cobalt-precorrin 4 + S-Adenosyl-L-homocysteine (R05809, EC 2.1.1.131). Catalysed by cobalt-precorrin 5A hydrolase / cobalt-factor III methyltransferase / precorrin-3B C17-methyltransferase: cobJ.
  L-Allothreonine <=> Glycine. L-Allothreonine <=> Glycine + Acetaldehyde (R06171, EC 4.1.2.48). Catalysed by threonine aldolase: QUY26_35960.
  (R,R)-Tartaric acid <=> 2-Hydroxy-3-oxosuccinate. (R,R)-Tartaric acid + NAD+ <=> 2-Hydroxy-3-oxosuccinate + NADH + H+ (R06180, EC 1.1.1.93). Catalysed by tartrate dehydrogenase/decarboxylase / D-malate dehydrogenase: QUY26_02410.
  1D-chiro-Inositol <=> 1-Keto-D-chiro-inositol. 1D-chiro-Inositol + NAD+ <=> 1-Keto-D-chiro-inositol + NADH + H+ (R09951, EC 1.1.1.369). Catalysed by myo-inositol 2-dehydrogenase / D-chiro-inositol 1-dehydrogenase: QUY26_07400, QUY26_37355.
  Linamarin <=> Acetone cyanohydrin. Linamarin + H2O <=> Acetone cyanohydrin + beta-D-Glucose (R10040, EC 3.2.1.21). Catalysed by beta-glucosidase: QUY26_04865; beta-glucosidase: QUY26_25340, QUY26_26705.
  (S)-2-Aminobutanoate <=> 2-Oxobutanoate. (S)-2-Aminobutanoate + 2-Oxoglutarate <=> 2-Oxobutanoate + L-Glutamate (R10991, EC 2.6.1.42). Catalysed by branched-chain amino acid aminotransferase: QUY26_00125, QUY26_01030, QUY26_05490, QUY26_10795, QUY26_33370.
  (S)-2-Aminobutanoate <=> gamma-L-Glutamyl-L-2-aminobutyrate. ATP + L-Glutamate + (S)-2-Aminobutanoate <=> ADP + Orthophosphate + gamma-L-Glutamyl-L-2-aminobutyrate (R10993, EC 6.3.2.2). Catalysed by glutamate---cysteine ligase: egtA.
  Bilirubin <=> Biliverdin. Bilirubin + Oxidised coenzyme F420-(gamma-Glu)n <=> Biliverdin + Reduced coenzyme F420-(gamma-Glu)n (R12481, EC 1.3.98.-). Catalysed by F420H(2)-dependent biliverdin reductase: QUY26_18290.
  Daidzin <=> Daidzein. Daidzin + H2O <=> Daidzein + beta-D-Glucose (R13051, EC 3.2.1.21). Catalysed by beta-glucosidase: QUY26_04865; beta-glucosidase: QUY26_25340, QUY26_26705.
  2-Aminoethylphosphonate <=> Phosphonoacetaldehyde. 2-Aminoethylphosphonate + Oxygen + H2O <=> Phosphonoacetaldehyde + Ammonia + Hydrogen peroxide (R13389, EC 1.5.3.27). Catalysed by 2-(methylaminoethyl)phosphonate oxidase: QUY26_25045.
  Acyl-[acyl-carrier protein] + Malonyl-[acyl-carrier protein] <=> 3-Oxoacyl-[acyl-carrier protein] + CO2 + Acyl-carrier protein (R02768, EC 2.3.1.179). Catalysed by 3-oxoacyl-[acyl-carrier-protein] synthase II: QUY26_02240, QUY26_20865, fabF, QUY26_38380, QUY26_39365.

[Other genes on the map]
  QUY26_17805: acyl-CoA desaturase [K00507; EC 1.14.19.1]
  QUY26_23465: fatty acid desaturase [K00507; EC 1.14.19.1]
  atpB (QUY26_11905): F0F1 ATP synthase subunit A [K02108]
  QUY26_11895: F0F1 ATP synthase subunit B [K02109]
  atpE (QUY26_11900): ATP synthase F0 subunit C [K02110]
  atpA (QUY26_11885): F0F1 ATP synthase subunit alpha [K02111; EC 7.1.2.2, 7.2.2.1]
  atpD (QUY26_11875): F0F1 ATP synthase subunit beta [K02112; EC 7.1.2.2, 7.2.2.1]
  QUY26_11890: F0F1 ATP synthase subunit delta [K02113]
  QUY26_11870: F0F1 ATP synthase subunit epsilon [K02114]
  QUY26_11880: F0F1 ATP synthase subunit gamma [K02115]
  ctaD (QUY26_18615): cytochrome c oxidase subunit I [K02274; EC 7.1.1.9]
  ctaD (QUY26_29340): cytochrome c oxidase subunit I [K02274; EC 7.1.1.9]
  ctaD (QUY26_31790): cytochrome c oxidase subunit I [K02274; EC 7.1.1.9]
  coxB (QUY26_29335): cytochrome c oxidase subunit II [K02275; EC 7.1.1.9]
  QUY26_29360: heme-copper oxidase subunit III [K02276; EC 7.1.1.9]
  nagB (QUY26_12420): glucosamine-6-phosphate deaminase [K02564; EC 3.5.99.6]
  QUY26_29690: penicillin-binding protein 2 [K03587; EC 3.4.16.4]
  QUY26_06830: NAD(P)/FAD-dependent oxidoreductase [K03885; EC 1.6.5.9]
  QUY26_20395: FAD-dependent oxidoreductase [K03885; EC 1.6.5.9]
  QUY26_21010: NAD(P)/FAD-dependent oxidoreductase [K03885; EC 1.6.5.9]
  QUY26_23665: NAD(P)/FAD-dependent oxidoreductase [K03885; EC 1.6.5.9]
  QUY26_27730: FAD-dependent oxidoreductase [K03885; EC 1.6.5.9]
  QUY26_29365: cytochrome c [K03889; EC 7.1.1.8]
  QUY26_29370: Rieske 2Fe-2S domain-containing protein [K03890; EC 7.1.1.8]
  QUY26_06270: cytochrome bc complex cytochrome b subunit [K03891; EC 7.1.1.8]
  QUY26_29375: ubiquinol-cytochrome c reductase cytochrome b subunit [K03891; EC 7.1.1.8]
  QUY26_12090: penicillin-binding transpeptidase domain-containing protein [K05364]
  QUY26_16390: penicillin-binding protein 2 [K05364]
  QUY26_19210: penicillin-binding protein 2 [K05364]
  QUY26_30960: penicillin-binding transpeptidase domain-containing protein [K05364]
  QUY26_13380: transglycosylase domain-containing protein [K05366; EC 2.4.99.28, 3.4.16.4]
  mrdA (QUY26_26350): penicillin-binding protein 2 [K05515; EC 3.4.16.4]
  QUY26_14570: DUF5136 domain-containing protein [K07258; EC 3.4.16.4]
  QUY26_18890: D-alanyl-D-alanine carboxypeptidase [K07258; EC 3.4.16.4]
  QUY26_22825: D-alanyl-D-alanine carboxypeptidase [K07258; EC 3.4.16.4]
  QUY26_37360: D-alanyl-D-alanine carboxypeptidase [K07258; EC 3.4.16.4]
  QUY26_38300: D-alanyl-D-alanine carboxypeptidase [K07258; EC 3.4.16.4]
  dacB (QUY26_17005): D-alanyl-D-alanine carboxypeptidase/D-alanyl-D-alanine-endopeptidase [K07259; EC 3.4.16.4, 3.4.21.-]
  dacB (QUY26_24435): D-alanyl-D-alanine carboxypeptidase/D-alanyl-D-alanine-endopeptidase [K07259; EC 3.4.16.4, 3.4.21.-]
  QUY26_18075: M15 family metallopeptidase [K07260; EC 3.4.17.14]
  QUY26_05440: lysine N(6)-hydroxylase/L-ornithine N(5)-oxygenase family protein [K10531; EC 1.14.13.195, 1.14.13.196]
  QUY26_36975: SidA/IucD/PvdA family monooxygenase [K10531; EC 1.14.13.195, 1.14.13.196]
  QUY26_25795: hypothetical protein [K13687; EC 2.4.2.-]
  QUY26_16165: C45 family autoproteolytic acyltransferase/hydrolase [K19200]
  QUY26_29060: haloacid dehalogenase-like hydrolase [K21830; EC 3.1.3.75]
  QUY26_17780: acyl-CoA desaturase [K22769; EC 1.14.19.-]
  QUY26_17785: 2Fe-2S iron-sulfur cluster-binding protein [K22770]
  QUY26_29345: cytochrome c oxidase subunit 4 [K27109; EC 7.1.1.9]

[Modules complete in this genome]
  Valine/isoleucine biosynthesis, pyruvate => valine / 2-oxobutanoate => isoleucine (M00019)
  Serine biosynthesis, glycerate-3P => serine (M00020)
  Tetrahydrofolate biosynthesis, GTP => THF (M00126)
  C10-C20 isoprenoid biosynthesis, bacteria (M00364)
  C10-C20 isoprenoid biosynthesis, archaea (M00365)
  Histidine biosynthesis, PRPP => histidine (M00026)
  Ornithine biosynthesis, glutamate => ornithine (M00028)
  Methionine degradation (M00035)
  De novo purine biosynthesis, PRPP + glutamine => IMP (M00048)
  Adenine ribonucleotide biosynthesis, IMP => ADP,ATP (M00049)
  Guanine ribonucleotide biosynthesis, IMP => GDP,GTP (M00050)
  Pyrimidine ribonucleotide biosynthesis, UMP => UDP/UTP,CDP/CTP (M00052)
  Polyamine biosynthesis, arginine => ornithine => putrescine (M00134)
  Ectoine biosynthesis, aspartate => ectoine (M00033)
  Deoxyribonucleotide biosynthesis, ADP/GDP/CDP/UDP => dATP/dGTP/dCTP/dUTP (M00053)
  beta-Oxidation, acyl-CoA synthesis (M00086)
  Cysteine biosynthesis, homocysteine + serine => cysteine (M00338)
  NADH:quinone oxidoreductase, prokaryotes (M00144)
  Succinate dehydrogenase, prokaryotes (M00149)
  Citrate cycle, first carbon oxidation, oxaloacetate => 2-oxoglutarate (M00010)
  Citrate cycle, second carbon oxidation, 2-oxoglutarate => oxaloacetate (M00011)
  Glyoxylate cycle (M00012)
  Glycolysis, core module involving three-carbon compounds (M00002)
  Gluconeogenesis, oxaloacetate => fructose-6P (M00003)
  Pentose phosphate pathway (Pentose phosphate cycle) (M00004)
  PRPP biosynthesis, ribose-5P => PRPP (M00005)
  Pentose phosphate pathway, oxidative phase, glucose-6P => ribulose-5P (M00006)
  Glycolysis (Embden-Meyerhof pathway), glucose => pyruvate (M00001)
  NAD biosynthesis, aspartate => quinolinate => NAD (M00115)
  Pantothenate biosynthesis, valine/L-aspartate => pantothenate (M00119)
  Pentose phosphate pathway, non-oxidative phase, fructose-6P => ribose-5P (M00007)
  Citrate cycle (TCA cycle, Krebs cycle) (M00009)
  Proline biosynthesis, glutamate => proline (M00015)
  Lysine biosynthesis, succinyl-DAP pathway, aspartate => lysine (M00016)
  Threonine biosynthesis, aspartate => homoserine => threonine (M00018)
  Coenzyme A biosynthesis, pantothenate => CoA (M00120)
  Cobalamin biosynthesis, cobyrinate a,c-diamide => cobalamin (M00122)
  Biotin biosynthesis, pimeloyl-ACP/CoA => biotin (M00123)
  C5 isoprenoid biosynthesis, non-mevalonate pathway (M00096)
  Lycopene biosynthesis, geranylgeranyl-PP => lycopene (M00097)
  Propanoyl-CoA metabolism, propanoyl-CoA => succinyl-CoA (M00741)
  Purine degradation, xanthine => urea (M00546)
  Cytochrome bc1 complex respiratory unit (M00151)
  Cytochrome c oxidase, prokaryotes (M00155)
  Glycine cleavage system (M00621)
  Galactose degradation, Leloir pathway, galactose => alpha-D-glucose-1P (M00632)
  UDP-Gal biosynthesis, Gal => UDP-Gal (M00554)
  Isoleucine biosynthesis, threonine => 2-oxobutanoate => isoleucine (M00570)
  F-type ATPase, prokaryotes and chloroplasts (M00157)
  Phosphate acetyltransferase-acetate kinase pathway, acetyl-CoA => acetate (M00579)
  Leucine biosynthesis, 2-oxoisovalerate => 2-oxoisocaproate (M00432)
  CAM (Crassulacean acid metabolism), dark (M00168)
  Pyruvate oxidation, pyruvate => acetyl-CoA (M00307)
  beta-Oxidation (M00087)
  Phosphatidylethanolamine (PE) biosynthesis, PA => PS => PE (M00093)
  Arginine biosynthesis, ornithine => arginine (M00844)
  Siroheme biosynthesis, glutamyl-tRNA => siroheme (M00846)
  Lipoic acid biosynthesis, plants and bacteria, octanoyl-ACP => dihydrolipoyl-E2/H (M00881)
  Pyrimidine deoxyribonucleotide biosynthesis, UDP => dTTP (M00938)
  Proline degradation, proline => glutamate (M00970)
  Proline metabolism (M00972)
  Guanine ribonucleotide degradation, GMP => Urate (M00959)
  Heme biosynthesis, bacteria, glutamyl-tRNA => coproporphyrin III => heme (M00926)
  UDP-GlcNAc biosynthesis, prokaryotes, Fru-6P => UDP-GlcNAc (M00909)
  Adenine ribonucleotide degradation, AMP => Urate (M00958)
  Pyridoxal phosphate biosynthesis, R5P + glyceraldehyde-3P + glutamine => pyridoxal-P (M00916)
  Menaquinone biosynthesis, futalosine pathway (M00930)
  UDP-MurNAc biosynthesis, Fru-6P => UDP-MurNAc (M00995)
  Deferoxamine biosynthesis, lysine => deferoxamine E/B (M01053)
  Ornithine-ammonia cycle (M00978)
  GDP-Man biosynthesis, Fru-6P => GDP-Man (M01000)

[Related pathways]
  Glycolysis / Gluconeogenesis; Citrate cycle (TCA cycle); Pentose phosphate pathway; Pentose and glucuronate interconversions; Fructose and mannose metabolism; Galactose metabolism; Ascorbate and aldarate metabolism; Fatty acid biosynthesis; Fatty acid degradation; Ubiquinone and other terpenoid-quinone biosynthesis; Oxidative phosphorylation; Arginine biosynthesis; Purine metabolism; Pyrimidine metabolism; Alanine, aspartate and glutamate metabolism; Glycine, serine and threonine metabolism; Monobactam biosynthesis; Cysteine and methionine metabolism; Valine, leucine and isoleucine degradation; Valine, leucine and isoleucine biosynthesis; Lysine biosynthesis; Lysine degradation; Penicillin and cephalosporin biosynthesis; Arginine and proline metabolism; Carbapenem biosynthesis; Prodigiosin biosynthesis; Histidine metabolism; Tyrosine metabolism; Phenylalanine metabolism; Chlorocyclohexane and chlorobenzene degradation; Benzoate degradation; Fluorobenzoate degradation; Tryptophan metabolism; Phenylalanine, tyrosine and tryptophan biosynthesis; Novobiocin biosynthesis; Phenazine biosynthesis; beta-Alanine metabolism; Taurine and hypotaurine metabolism; Selenocompound metabolism; Cyanoamino acid metabolism; D-Amino acid metabolism; Glutathione metabolism; Starch and sucrose metabolism; Other glycan degradation; Other types of O-glycan biosynthesis; Mannose type O-glycan biosynthesis; Amino sugar and nucleotide sugar metabolism; Streptomycin biosynthesis; Polyketide sugar unit biosynthesis; Acarbose and validamycin biosynthesis; O-Antigen nucleotide sugar biosynthesis; O-Antigen repeat unit biosynthesis; Exopolysaccharide biosynthesis; Peptidoglycan biosynthesis; Teichoic acid biosynthesis; Glycerolipid metabolism; Inositol phosphate metabolism; Glycerophospholipid metabolism; alpha-Linolenic acid metabolism; Sphingolipid metabolism; Pyruvate metabolism; Xylene degradation; Toluene degradation; Chloroalkane and chloroalkene degradation; Naphthalene degradation; Aminobenzoate degradation; Glyoxylate and dicarboxylate metabolism; Nitrotoluene degradation; Propanoate metabolism; Styrene degradation; Butanoate metabolism; C5-Branched dibasic acid metabolism; One carbon pool by folate; Methane metabolism; Thiamine metabolism; Riboflavin metabolism; Vitamin B6 metabolism; Nicotinate and nicotinamide metabolism; Pantothenate and CoA biosynthesis; Biotin metabolism; Lipoic acid metabolism; Folate biosynthesis; Porphyrin metabolism; Terpenoid backbone biosynthesis; Carotenoid biosynthesis; Pinene, camphor and geraniol degradation; Sesquiterpenoid and triterpenoid biosynthesis; Nitrogen metabolism; Sulfur metabolism; Caprolactam degradation; Degradation of flavonoids; Steroid degradation; Biosynthesis of various antibiotics; Biosynthesis of various plant secondary metabolites; Biosynthesis of unsaturated fatty acids; Biosynthesis of ansamycins; Biosynthesis of siderophore group nonribosomal peptides; Biosynthesis of vancomycin group antibiotics; Biosynthesis of type II polyketide products; Biosynthesis of enediyne antibiotics
